One subsystem of EMBL GEMs Clostridium sartagoforme AAU1, a genome-scale metabolic model of Clostridium sartagoforme AAU1: 87 reactions and 37 genes.
The model file names no subsystems; reactions are grouped by the subsystem or pathway that their identifiers have in BiGG, VMH, KEGG or MetaCyc, so a group may be only a fragment of its pathway.

reaction | equation | compartment | EC | gene rule | PMID
1,2 diacylglycerol transport via flipping (periplasm to cytoplasm, n-C12:0) | 1,2-Diacyl-sn-glycerol (didodecanoyl, n-C12:0) [periplasm] => 1,2-Diacyl-sn-glycerol (didodecanoyl, n-C12:0) [cytosol] | several | - | - | -
1,2 diacylglycerol transport via flipping (periplasm to cytoplasm, n-C14:0) | 1,2-Diacyl-sn-glycerol (ditetradecanoyl, n-C14:0) [periplasm] => 1,2-Diacyl-sn-glycerol (ditetradecanoyl, n-C14:0) [cytosol] | several | - | - | -
1,2 diacylglycerol transport via flipping (periplasm to cytoplasm, n-C14:1) | 1,2-Diacyl-sn-glycerol (ditetradec-7-enoyl, n-C14:1) [periplasm] => 1,2-Diacyl-sn-glycerol (ditetradec-7-enoyl, n-C14:1) [cytosol] | several | - | - | -
1,2 diacylglycerol transport via flipping (periplasm to cytoplasm, n-C16:0) | 1,2-Diacyl-sn-glycerol (dihexadecanoyl, n-C16:0) [periplasm] => 1,2-Diacyl-sn-glycerol (dihexadecanoyl, n-C16:0) [cytosol] | several | - | - | -
1,2 diacylglycerol transport via flipping (periplasm to cytoplasm, n-C16:1) | 1,2-Diacyl-sn-glycerol (dihexadec-9-enoyl, n-C16:1) [periplasm] => 1,2-Diacyl-sn-glycerol (dihexadec-9-enoyl, n-C16:1) [cytosol] | several | - | - | -
1,2 diacylglycerol transport via flipping (periplasm to cytoplasm, n-C18:0) | 1,2-Diacyl-sn-glycerol (dioctadecanoyl, n-C18:0) [periplasm] => 1,2-Diacyl-sn-glycerol (dioctadecanoyl, n-C18:0) [cytosol] | several | - | - | -
1,2 diacylglycerol transport via flipping (periplasm to cytoplasm, n-C18:1) | 1,2-Diacyl-sn-glycerol (dioctadec-11-enoyl, n-C18:1) [periplasm] => 1,2-Diacyl-sn-glycerol (dioctadec-11-enoyl, n-C18:1) [cytosol] | several | - | - | -
2-Acyl-sn-glycero-3-phosphoethanolamine (n-C12:0) transporter via facilitated diffusion (periplasm) | 2-Acyl-sn-glycero-3-phosphoethanolamine (n-C12:0) [periplasm] => 2-Acyl-sn-glycero-3-phosphoethanolamine (n-C12:0) [cytosol] | several | - | - | -
2-Acyl-sn-glycero-3-phosphoethanolamine (n-C14:0) transporter via facilitated diffusion (periplasm) | 2-Acyl-sn-glycero-3-phosphoethanolamine (n-C14:0) [periplasm] => 2-Acyl-sn-glycero-3-phosphoethanolamine (n-C14:0) [cytosol] | several | - | - | -
2-Acyl-sn-glycero-3-phosphoethanolamine (n-C14:1) transporter via facilitated diffusion (periplasm) | 2-Acyl-sn-glycero-3-phosphoethanolamine (n-C14:1) [periplasm] => 2-Acyl-sn-glycero-3-phosphoethanolamine (n-C14:1) [cytosol] | several | - | - | -
2-Acyl-sn-glycero-3-phosphoethanolamine (n-C16:0) transporter via facilitated diffusion (periplasm) | 2-Acyl-sn-glycero-3-phosphoethanolamine (n-C16:0) [periplasm] => 2-Acyl-sn-glycero-3-phosphoethanolamine (n-C16:0) [cytosol] | several | - | - | -
2-Acyl-sn-glycero-3-phosphoethanolamine (n-C16:1) transporter via facilitated diffusion (periplasm) | 2-Acyl-sn-glycero-3-phosphoethanolamine (n-C16:1) [periplasm] => 2-Acyl-sn-glycero-3-phosphoethanolamine (n-C16:1) [cytosol] | several | - | - | -
2-Acyl-sn-glycero-3-phosphoethanolamine (n-C18:0) transporter via facilitated diffusion (periplasm) | 2-Acyl-sn-glycero-3-phosphoethanolamine (n-C18:0) [periplasm] => 2-Acyl-sn-glycero-3-phosphoethanolamine (n-C18:0) [cytosol] | several | - | - | -
2-Acyl-sn-glycero-3-phosphoethanolamine (n-C18:1) transporter via facilitated diffusion (periplasm) | 2-Acyl-sn-glycero-3-phosphoethanolamine (n-C18:1) [periplasm] => 2-Acyl-sn-glycero-3-phosphoethanolamine (n-C18:1) [cytosol] | several | - | - | -
2-Acyl-sn-glycero-3-phosphoglycerol (n-C18:0) transporter via facilitated diffusion (periplasm) | 2-Acyl-sn-glycero-3-phosphoglycerol (n-C18:0) [periplasm] => 2-Acyl-sn-glycero-3-phosphoglycerol (n-C18:0) [cytosol] | several | - | - | -
H+/Isovalerate symport (periplasm) | H+ [periplasm] + 3-Methylbutanoic acid [periplasm] => H+ [cytosol] + 3-Methylbutanoic acid [cytosol] | several | - | - | -
4-hydroxybenzoaldehyde transport in via proton symport  (periplasm) | H+ [periplasm] + 4-Hydroxybenzaldehyde [periplasm] => H+ [cytosol] + 4-Hydroxybenzaldehyde [cytosol] | several | - | - | -
4 hydroxyphenylacetate transport in via proton symport periplasm | H+ [periplasm] + 4-Hydroxyphenylacetate [periplasm] => H+ [cytosol] + 4-Hydroxyphenylacetate [cytosol] | several | - | WP_016205793.1 | -
N-Acetyl-D-glucosamine transport via PEP:Pyr PTS  (periplasm) | Phosphoenolpyruvate [cytosol] + N-Acetyl-D-glucosamine [periplasm] => N-Acetyl-D-glucosamine 6-phosphate [cytosol] + Pyruvate [cytosol] | several | - | WP_016206311.1 and WP_016207807.1 | -
Na+/Acetate symport (periplasm) | Acetate [periplasm] + Sodium [periplasm] <=> Acetate [cytosol] + Sodium [cytosol] | several | - | - | -
Adenine transport via proton symport (reversible) (periplasm) | Adenine [periplasm] + H+ [periplasm] <=> Adenine [cytosol] + H+ [cytosol] | several | - | WP_016207211.1 | -
D-alanyl-D-alanine (DalaDala) transport via ABC system (periplasm) | ATP [cytosol] + H2O [cytosol] + D-Alanyl-D-alanine [periplasm] => ADP [cytosol] + D-Alanyl-D-alanine [cytosol] + H+ [cytosol] + Phosphate [cytosol] | several | - | - | -
L-arginine transport via ABC system (periplasm) | ATP [cytosol] + H2O [cytosol] + L-Arginine [periplasm] => ADP [cytosol] + L-Arginine [cytosol] + H+ [cytosol] + Phosphate [cytosol] | several | 3.6.3.21 | WP_016207093.1 and WP_016207094.1 | -
Arsenite transporter via sodium antiport (periplasm) | Arsenite [cytosol] + Sodium [periplasm] => Sodium [cytosol] + Arsenite [periplasm] | several | - | - | -
Arsenate reversible transport via symport (periplasm) | H+ [periplasm] + Arsenate [periplasm] <=> Arsenate [cytosol] + H+ [cytosol] | several | - | WP_016208945.1 | -
L-aspartate transport in via proton symport (periplasm) | L-Aspartate [periplasm] + H+ [periplasm] => L-Aspartate [cytosol] + H+ [cytosol] | several | - | WP_016206144.1 | -
Butyrate transport via proton symport, reversible (periplasm) | Butyrate (n-C4:0) [periplasm] + H+ [periplasm] <=> Butyrate (n-C4:0) [cytosol] + H+ [cytosol] | several | - | - | -
Benzaldehyde transport in via proton symport (periplasm) | H+ [periplasm] + Benzaldehyde [periplasm] => H+ [cytosol] + Benzaldehyde [cytosol] | several | - | - | -
Cellobiose transport via PEPPyr PTS | Phosphoenolpyruvate [cytosol] + Cellobiose [extracellular space] => Pyruvate [cytosol] + 6pgg c [cytosol] | several | - | (WP_016205859.1 and WP_016206311.1 and WP_016206999.1) or (WP_016205859.1 and WP_016206311.1 and WP_016206497.1 and WP_016206498.1 and WP_016206999.1) or (WP_016205859.1 and WP_016206311.1 and WP_016206999.1 and WP_016207001.1 and WP_016207835.1) | -
CO2 transporter via diffusion (periplasm) | CO2 [periplasm] <=> CO2 [cytosol] | several | - | none (spontaneous) | -
L-cysteine uptake via ABC system (periplasm) | ATP [cytosol] + H2O [cytosol] + L-Cysteine [periplasm] => ADP [cytosol] + L-Cysteine [cytosol] + H+ [cytosol] + Phosphate [cytosol] | several | 3.6.3.21 | WP_016207093.1 and WP_016207094.1 and WP_016207095.1 | -
D-alanine transport in via proton symport (periplasm) | D-Alanine [periplasm] + H+ [periplasm] => D-Alanine [cytosol] + H+ [cytosol] | several | - | - | -
D-arabinose transport via proton antiport (periplasm) | H+ [periplasm] + D Arabinose [cytosol] => H+ [cytosol] + D Arabinose [periplasm] | several | - | WP_016208996.1 | -
Ethanol reversible transport via diffusion (periplasm) | Ethanol [periplasm] <=> Ethanol [cytosol] | several | - | none (spontaneous) | -
Iron (II) transport via ABC system (GTP) (periplasm) | GTP [cytosol] + H2O [cytosol] + Fe2+ [periplasm] => Fe2+ [cytosol] + GDP [cytosol] + H+ [cytosol] + Phosphate [cytosol] | several | - | WP_016207159.1 | -
Iron (III) transport via ABC system (GTP) (periplasm) | GTP [cytosol] + H2O [cytosol] + Fe3+ [periplasm] => Fe3+ [cytosol] + GDP [cytosol] + H+ [cytosol] + Phosphate [cytosol] | several | - | WP_016207159.1 | -
D-galactose transport via ABC system (periplasm) | ATP [cytosol] + H2O [cytosol] + D-Galactose [periplasm] => ADP [cytosol] + D-Galactose [cytosol] + H+ [cytosol] + Phosphate [cytosol] | several | 3.6.3.17 | WP_016206148.1 and WP_016206149.1 and WP_016206150.1 | -
D-glucose transport via ABC system (periplasm) | ATP [cytosol] + H2O [cytosol] + D-Glucose [periplasm] => ADP [cytosol] + D-Glucose [cytosol] + H+ [cytosol] + Phosphate [cytosol] | several | 3.6.3.17 | WP_016206148.1 and WP_016206149.1 and WP_016206150.1 | -
D-gluconate transport via proton symport, reversible (periplasm) | D-Gluconate [periplasm] + H+ [periplasm] <=> D-Gluconate [cytosol] + H+ [cytosol] | several | - | - | -
D-glucose transport via PEP:Pyr PTS (periplasm) | Phosphoenolpyruvate [cytosol] + D-Glucose [periplasm] => D-Glucose 6-phosphate [cytosol] + Pyruvate [cytosol] | several | - | WP_016206311.1 and WP_040436814.1 | -
D-glucuronate transport via proton symport, reversible (periplasm) | D-Glucuronate [periplasm] + H+ [periplasm] <=> D-Glucuronate [cytosol] + H+ [cytosol] | several | - | - | -
L-glutamate transport via proton symport, reversible (periplasm) | L-Glutamate [periplasm] + H+ [periplasm] <=> L-Glutamate [cytosol] + H+ [cytosol] | several | - | WP_016206144.1 | -
Na+/glutamate symport (periplasm) | L-Glutamate [periplasm] + Sodium [periplasm] => L-Glutamate [cytosol] + Sodium [cytosol] | several | - | WP_016205699.1 | -
Glycerol transport via channel (periplasm) | Glycerol [cytosol] <=> Glycerol [periplasm] | several | - | none (spontaneous) | -
Guanine transport in via proton symport (periplasm) | Guanine [periplasm] + H+ [periplasm] => Guanine [cytosol] + H+ [cytosol] | several | - | WP_016207211.1 | -
H2O transport via diffusion (periplasm) | H2O [periplasm] <=> H2O [cytosol] | several | - | none (spontaneous) | -
Hydrogen transport diffusion (periplasm) | H2 [periplasm] <=> H2 [cytosol] | several | - | none (spontaneous) | -
Hexanoate transport via proton symport, reversible (periplasm) | H+ [periplasm] + Hexanoate (n-C6:0) [periplasm] <=> H+ [cytosol] + Hexanoate (n-C6:0) [cytosol] | several | - | - | -
L-histidine transport via ABC system (periplasm) | ATP [cytosol] + H2O [cytosol] + L-Histidine [periplasm] => ADP [cytosol] + H+ [cytosol] + L-Histidine [cytosol] + Phosphate [cytosol] | several | 3.6.3.21 | WP_016207093.1 and WP_016207094.1 | -
Hypoxanthine transport in via proton symport (periplasm) | H+ [periplasm] + Hypoxanthine [periplasm] => H+ [cytosol] + Hypoxanthine [cytosol] | several | - | WP_016207211.1 | -
L-lysine transport via ABC system (periplasm) | ATP [cytosol] + H2O [cytosol] + L-Lysine [periplasm] => ADP [cytosol] + H+ [cytosol] + L-Lysine [cytosol] + Phosphate [cytosol] | several | 3.6.3.21 | WP_016207093.1 and WP_016207094.1 | -
Maltohexaose transport via ABC system (periplasm) | ATP [cytosol] + H2O [cytosol] + Maltohexaose [periplasm] => ADP [cytosol] + H+ [cytosol] + Maltohexaose [cytosol] + Phosphate [cytosol] | several | - | - | -
Methanol reversible transport via diffusion (periplasm) | Methanol [periplasm] <=> Methanol [cytosol] | several | - | none (spontaneous) | -
Nitrogen exchange, diffusion (periplasm) | Nitrogen [periplasm] <=> Nitrogen [cytosol] | several | - | - | -
Nitrate transport in via proton symport (periplasm) | H+ [periplasm] + Nitrate [periplasm] => H+ [cytosol] + Nitrate [cytosol] | several | - | - | -
Phosphatidate transport via ABC system (n-C12:0, periplasm) | ATP [cytosol] + H2O [cytosol] + 1,2-didodecanoyl-sn-glycerol 3-phosphate [cytosol] => ADP [cytosol] + H+ [cytosol] + Phosphate [cytosol] + 1,2-didodecanoyl-sn-glycerol 3-phosphate [periplasm] | several | - | WP_016207089.1 or WP_016208163.1 or WP_016209109.1 | -
Phosphatidate transport via ABC system (n-C14:0, periplasm) | ATP [cytosol] + H2O [cytosol] + 1,2-ditetradecanoyl-sn-glycerol 3-phosphate [cytosol] => ADP [cytosol] + H+ [cytosol] + Phosphate [cytosol] + 1,2-ditetradecanoyl-sn-glycerol 3-phosphate [periplasm] | several | - | WP_016207089.1 or WP_016208163.1 or WP_016209109.1 | -
Phosphatidate transport via ABC system (n-C14:1, periplasm) | ATP [cytosol] + H2O [cytosol] + 1,2-ditetradec-7-enoyl-sn-glycerol 3-phosphate [cytosol] => ADP [cytosol] + H+ [cytosol] + Phosphate [cytosol] + 1,2-ditetradec-7-enoyl-sn-glycerol 3-phosphate [periplasm] | several | - | WP_016207089.1 or WP_016208163.1 or WP_016209109.1 | -
Phosphatidate transport via ABC system (n-C16:0, periplasm) | ATP [cytosol] + H2O [cytosol] + 1,2-dihexadecanoyl-sn-glycerol 3-phosphate [cytosol] => ADP [cytosol] + H+ [cytosol] + Phosphate [cytosol] + 1,2-dihexadecanoyl-sn-glycerol 3-phosphate [periplasm] | several | - | WP_016207089.1 or WP_016208163.1 or WP_016209109.1 | -
Phosphatidate transport via ABC system (n-C16:1, periplasm) | ATP [cytosol] + H2O [cytosol] + 1,2-dihexadec-9-enoyl-sn-glycerol 3-phosphate [cytosol] => ADP [cytosol] + H+ [cytosol] + Phosphate [cytosol] + 1,2-dihexadec-9-enoyl-sn-glycerol 3-phosphate [periplasm] | several | - | WP_016207089.1 or WP_016208163.1 or WP_016209109.1 | -
Phosphatidate transport via ABC system (n-C18:0, periplasm) | ATP [cytosol] + H2O [cytosol] + 1,2-dioctadecanoyl-sn-glycerol 3-phosphate [cytosol] => ADP [cytosol] + H+ [cytosol] + Phosphate [cytosol] + 1,2-dioctadecanoyl-sn-glycerol 3-phosphate [periplasm] | several | - | WP_016207089.1 or WP_016208163.1 or WP_016209109.1 | -
Phosphatidate transport via ABC system (n-C18:1, periplasm) | ATP [cytosol] + H2O [cytosol] + 1,2-dioctadec-11-enoyl-sn-glycerol 3-phosphate [cytosol] => ADP [cytosol] + H+ [cytosol] + Phosphate [cytosol] + 1,2-dioctadec-11-enoyl-sn-glycerol 3-phosphate [periplasm] | several | - | WP_016207089.1 or WP_016208163.1 or WP_016209109.1 | -
Phosphatidylethanolamine transport via ABC system (n-C12:0, periplasm) | ATP [cytosol] + H2O [cytosol] + Phosphatidylethanolamine (didodecanoyl, n-C12:0) [cytosol] => ADP [cytosol] + H+ [cytosol] + Phosphate [cytosol] + Phosphatidylethanolamine (didodecanoyl, n-C12:0) [periplasm] | several | - | WP_016207089.1 or WP_016208163.1 or WP_016209109.1 | -
Phosphatidylethanolamine transport via ABC system (n-C14:0, periplasm) | ATP [cytosol] + H2O [cytosol] + Phosphatidylethanolamine (ditetradecanoyl, n-C14:0) [cytosol] => ADP [cytosol] + H+ [cytosol] + Phosphate [cytosol] + Phosphatidylethanolamine (ditetradecanoyl, n-C14:0) [periplasm] | several | - | WP_016207089.1 or WP_016208163.1 or WP_016209109.1 | -
Phosphatidylethanolamine transport via ABC system (n-C14:1, periplasm) | ATP [cytosol] + H2O [cytosol] + Phosphatidylethanolamine (ditetradec-7-enoyl, n-C14:1) [cytosol] => ADP [cytosol] + H+ [cytosol] + Phosphate [cytosol] + Phosphatidylethanolamine (ditetradec-7-enoyl, n-C14:1) [periplasm] | several | - | WP_016207089.1 or WP_016208163.1 or WP_016209109.1 | -
Phosphatidylethanolamine transport via ABC system (n-C16:0, periplasm) | ATP [cytosol] + H2O [cytosol] + Phosphatidylethanolamine (dihexadecanoyl, n-C16:0) [cytosol] => ADP [cytosol] + H+ [cytosol] + Phosphate [cytosol] + Phosphatidylethanolamine (dihexadecanoyl, n-C16:0) [periplasm] | several | - | WP_016207089.1 or WP_016208163.1 or WP_016209109.1 | -
Phosphatidylethanolamine transport via ABC system (n-C16:1, periplasm) | ATP [cytosol] + H2O [cytosol] + Phosphatidylethanolamine (dihexadec-9enoyl, n-C16:1) [cytosol] => ADP [cytosol] + H+ [cytosol] + Phosphate [cytosol] + Phosphatidylethanolamine (dihexadec-9enoyl, n-C16:1) [periplasm] | several | - | WP_016207089.1 or WP_016208163.1 or WP_016209109.1 | -
Phosphatidylethanolamine transport via ABC system (n-C18:0, periplasm) | ATP [cytosol] + H2O [cytosol] + Phosphatidylethanolamine (dioctadecanoyl, n-C18:0) [cytosol] => ADP [cytosol] + H+ [cytosol] + Phosphate [cytosol] + Phosphatidylethanolamine (dioctadecanoyl, n-C18:0) [periplasm] | several | - | WP_016207089.1 or WP_016208163.1 or WP_016209109.1 | -
Phosphatidylethanolamine transport via ABC system (n-C18:1, periplasm) | ATP [cytosol] + H2O [cytosol] + Phosphatidylethanolamine (dioctadec-11-enoyl, n-C18:1) [cytosol] => ADP [cytosol] + H+ [cytosol] + Phosphate [cytosol] + Phosphatidylethanolamine (dioctadec-11-enoyl, n-C18:1) [periplasm] | several | - | WP_016207089.1 or WP_016208163.1 or WP_016209109.1 | -
Phosphatidylglycerol transport via ABC system (n-C12:0, periplasm) | ATP [cytosol] + H2O [cytosol] + Phosphatidylglycerol (didodecanoyl, n-C12:0) [cytosol] => ADP [cytosol] + H+ [cytosol] + Phosphate [cytosol] + Phosphatidylglycerol (didodecanoyl, n-C12:0) [periplasm] | several | - | WP_016207089.1 or WP_016208163.1 or WP_016209109.1 | -
Phosphatidylglycerol transport via ABC system (n-C14:0, periplasm) | ATP [cytosol] + H2O [cytosol] + Phosphatidylglycerol (ditetradecanoyl, n-C14:0) [cytosol] => ADP [cytosol] + H+ [cytosol] + Phosphate [cytosol] + Phosphatidylglycerol (ditetradecanoyl, n-C14:0) [periplasm] | several | - | WP_016207089.1 or WP_016208163.1 or WP_016209109.1 | -
Phosphatidylglycerol transport via ABC system (n-C16:1, periplasm) | ATP [cytosol] + H2O [cytosol] + Phosphatidylglycerol (dihexadec-9-enoyl, n-C16:1) [cytosol] => ADP [cytosol] + H+ [cytosol] + Phosphate [cytosol] + Phosphatidylglycerol (dihexadec-9-enoyl, n-C16:1) [periplasm] | several | - | WP_016207089.1 or WP_016208163.1 or WP_016209109.1 | -
Phosphatidylglycerol transport via ABC system (n-C18:0, periplasm) | ATP [cytosol] + H2O [cytosol] + Phosphatidylglycerol (dioctadecanoyl, n-C18:0) [cytosol] => ADP [cytosol] + H+ [cytosol] + Phosphate [cytosol] + Phosphatidylglycerol (dioctadecanoyl, n-C18:0) [periplasm] | several | - | WP_016207089.1 or WP_016208163.1 or WP_016209109.1 | -
Phosphatidylglycerophosphate transport via ABC system (n-C12:0, periplasm) | ATP [cytosol] + H2O [cytosol] + Phosphatidylglycerophosphate (didodecanoyl, n-C12:0) [cytosol] => ADP [cytosol] + H+ [cytosol] + Phosphate [cytosol] + Phosphatidylglycerophosphate (didodecanoyl, n-C12:0) [periplasm] | several | - | WP_016207089.1 or WP_016208163.1 or WP_016209109.1 | -
Phosphatidylglycerophosphate transport via ABC system (n-C14:0, periplasm) | ATP [cytosol] + H2O [cytosol] + Phosphatidylglycerophosphate (ditetradecanoyl, n-C14:0) [cytosol] => ADP [cytosol] + H+ [cytosol] + Phosphate [cytosol] + Phosphatidylglycerophosphate (ditetradecanoyl, n-C14:0) [periplasm] | several | - | WP_016207089.1 or WP_016208163.1 or WP_016209109.1 | -
Phosphatidylglycerophosphate transport via ABC system (n-C16:1, periplasm) | ATP [cytosol] + H2O [cytosol] + Phosphatidylglycerophosphate (dihexadec-9-enoyl, n-C16:1) [cytosol] => ADP [cytosol] + H+ [cytosol] + Phosphate [cytosol] + Phosphatidylglycerophosphate (dihexadec-9-enoyl, n-C16:1) [periplasm] | several | - | WP_016207089.1 or WP_016208163.1 or WP_016209109.1 | -
Phosphatidylglycerophosphate transport via ABC system (n-C18:0, periplasm) | ATP [cytosol] + H2O [cytosol] + Phosphatidylglycerophosphate (dioctadecanoyl, n-C18:0) [cytosol] => ADP [cytosol] + H+ [cytosol] + Phosphate [cytosol] + Phosphatidylglycerophosphate (dioctadecanoyl, n-C18:0) [periplasm] | several | - | WP_016207089.1 or WP_016208163.1 or WP_016209109.1 | -
Protoheme transport via ABC system (periplasm) | ATP [cytosol] + H2O [cytosol] + Protoheme [cytosol] => ADP [cytosol] + H+ [cytosol] + Phosphate [cytosol] + Protoheme [periplasm] | several | 3.6.3.41 | WP_016208403.1 and WP_016208405.1 and WP_016208406.1 | -
Inorganic diphosphatase (one proton translocation) (periplasm) | H2O [cytosol] + Diphosphate [cytosol] => 2 Phosphate [cytosol] + H+ [periplasm] | several | 3.6.1.1 | WP_040437073.1 | -
H+/Propionate symporter (periplasm) | H+ [periplasm] + Propionate (n-C3:0) [periplasm] => H+ [cytosol] + Propionate (n-C3:0) [cytosol] | several | - | - | -
Putrescine transport via ABC system (periplasm) | ATP [cytosol] + H2O [cytosol] + Putrescine [periplasm] => ADP [cytosol] + H+ [cytosol] + Phosphate [cytosol] + Putrescine [cytosol] | several | 3.6.3.31 | WP_016207264.1 | -
Salmochelin S4 transport via ABC system periplasm | ATP [cytosol] + H2O [cytosol] + Salmochelin-S4 [cytosol] => ADP [cytosol] + H+ [cytosol] + Phosphate [cytosol] + Salmochelin-S4 [periplasm] | several | - | WP_016209110.1 | -
Salicin transport via PEPPyr  periplasm | Phosphoenolpyruvate [cytosol] + Salicin [periplasm] => Pyruvate [cytosol] + Salicin 6-phosphate [cytosol] | several | - | (WP_016206279.1 and WP_016206280.1 and WP_016207836.1) or (WP_016206279.1 and WP_016206280.1 and WP_016208942.1) | -
L-serine via sodium symport (periplasm) | Sodium [periplasm] + L-Serine [periplasm] => Sodium [cytosol] + L-Serine [cytosol] | several | - | WP_016207544.1 | -
L-threonine reversible transport via proton symport (periplasm) | H+ [periplasm] + L-Threonine [periplasm] <=> H+ [cytosol] + L-Threonine [cytosol] | several | - | - | -
L-threonine  via sodium symport (periplasm) | Sodium [periplasm] + L-Threonine [periplasm] => Sodium [cytosol] + L-Threonine [cytosol] | several | - | WP_016207544.1 | -
Uracil transport in via proton symport (periplasm) | H+ [periplasm] + Uracil [periplasm] => H+ [cytosol] + Uracil [cytosol] | several | - | WP_016207639.1 | -

Genes: WP_016205793.1, WP_016206311.1, WP_016207807.1, WP_016207211.1, WP_016207093.1, WP_016207094.1, WP_016208945.1, WP_016206144.1, WP_016205859.1, WP_016206999.1, WP_016206497.1, WP_016206498.1, WP_016207001.1, WP_016207835.1, WP_016207095.1, WP_016208996.1, WP_016207159.1, WP_016206148.1, WP_016206149.1, WP_016206150.1, WP_040436814.1, WP_016205699.1, WP_016207089.1, WP_016208163.1, WP_016209109.1, WP_016208403.1, WP_016208405.1, WP_016208406.1, WP_040437073.1, WP_016207264.1, WP_016209110.1, WP_016206279.1, WP_016206280.1, WP_016207836.1, WP_016208942.1, WP_016207544.1, WP_016207639.1

Subsystem: Transport, Inner Membrane